One subsystem of Path2Models BMID000000140241, a genome-scale metabolic model of Syntrophus aciditrophicus (strain SB): 1 reaction and 2 genes.
The model assigns no subsystems; reactions are grouped by the KEGG pathway of their KEGG reaction, so a group may be only a fragment of its pathway. Arrows are two-way because the pipeline did not curate directions.

1. delta2-isopentenyl-diphosphate:tRNA isopentenyltransferase, EC 2.5.1.75, 2.5.1.8
   Dimethylallyl diphosphate + polynucleotide <=> diphosphate(3-) + tRNA containing 6-isopentenyladenosine  (intracellular)
   Genes: SYN_01969 or SYN_02888

Subsystem: Zeatin biosynthesis